Glycerophospholipid metabolism in Latilactobacillus curvatus
Subsystem of Latilactobacillus_curvatus_ELA214060_testmultiplegenomes (TheMEMOLab/SalmonMicrobialGenomeAtlas_SMGA), a genome-scale metabolic model of Latilactobacillus curvatus. It holds 98 reactions and 12 genes.

1. diacylglycerol kinase (n-C12:0)
   1,2-Diacyl-sn-glycerol (didodecanoyl, n-C12:0) + ATP -> ADP + H+ + 1,2-didodecanoyl-sn-glycerol 3-phosphate  (cytosol)
   Genes: Latilactobacillus_curvatus_ELA214060__testmultiplegenomes.RAST.CDS.1491

2. CDP-diacylglycerol synthetase (n-C12:0), EC 2.7.7.41
   CTP + H+ + 1,2-didodecanoyl-sn-glycerol 3-phosphate -> CDP-1,2-didodecanoylglycerol + Diphosphate  (cytosol)
   Genes: Latilactobacillus_curvatus_ELA214060__testmultiplegenomes.RAST.CDS.1138

3. Phosphatidylglycerol synthase (n-C12:0), EC 2.7.8.5
   CDP-1,2-didodecanoylglycerol + Glycerol 3-phosphate -> CMP + H+ + Phosphatidylglycerophosphate (didodecanoyl, n-C12:0)  (cytosol)
   Genes: Latilactobacillus_curvatus_ELA214060__testmultiplegenomes.RAST.CDS.1178

4. diacylglycerol kinase (n-C14:0)
   1,2-Diacyl-sn-glycerol (ditetradecanoyl, n-C14:0) + ATP -> ADP + H+ + 1,2-ditetradecanoyl-sn-glycerol 3-phosphate  (cytosol)
   Genes: Latilactobacillus_curvatus_ELA214060__testmultiplegenomes.RAST.CDS.1491

5. CDP-diacylglycerol synthetase (n-C14:0), EC 2.7.7.41
   CTP + H+ + 1,2-ditetradecanoyl-sn-glycerol 3-phosphate -> CDP-1,2-ditetradecanoylglycerol + Diphosphate  (cytosol)
   Genes: Latilactobacillus_curvatus_ELA214060__testmultiplegenomes.RAST.CDS.1138

6. Phosphatidylglycerol synthase (n-C14:0)
   CDP-1,2-ditetradecanoylglycerol + Glycerol 3-phosphate -> CMP + H+ + Phosphatidylglycerophosphate (ditetradecanoyl, n-C14:0)  (cytosol)
   Genes: Latilactobacillus_curvatus_ELA214060__testmultiplegenomes.RAST.CDS.1178

7. diacylglycerol kinase (n-C14:1)
   1,2-Diacyl-sn-glycerol (ditetradec-7-enoyl, n-C14:1) + ATP -> ADP + H+ + 1,2-ditetradec-7-enoyl-sn-glycerol 3-phosphate  (cytosol)
   Genes: Latilactobacillus_curvatus_ELA214060__testmultiplegenomes.RAST.CDS.1491

8. CDP-diacylglycerol synthetase (n-C14:1), EC 2.7.7.41
   CTP + H+ + 1,2-ditetradec-7-enoyl-sn-glycerol 3-phosphate -> CDP-1,2-ditetradec-7-enoylglycerol + Diphosphate  (cytosol)
   Genes: Latilactobacillus_curvatus_ELA214060__testmultiplegenomes.RAST.CDS.1138

9. Phosphatidylglycerol synthase (n-C14:1)
   CDP-1,2-ditetradec-7-enoylglycerol + Glycerol 3-phosphate -> CMP + H+ + Phosphatidylglycerophosphate (ditetradec-7-enoyl, n-C14:1)  (cytosol)
   Genes: Latilactobacillus_curvatus_ELA214060__testmultiplegenomes.RAST.CDS.1178

10. diacylglycerol kinase (n-C16:0), EC 2.7.1.107
   1,2-Diacyl-sn-glycerol (dihexadecanoyl, n-C16:0) + ATP -> ADP + H+ + 1,2-dihexadecanoyl-sn-glycerol 3-phosphate  (cytosol)
   Genes: Latilactobacillus_curvatus_ELA214060__testmultiplegenomes.RAST.CDS.1491

11. CDP-diacylglycerol synthetase (n-C16:0), EC 2.7.7.41
   CTP + H+ + 1,2-dihexadecanoyl-sn-glycerol 3-phosphate -> CDP-1,2-dihexadecanoylglycerol + Diphosphate  (cytosol)
   Genes: Latilactobacillus_curvatus_ELA214060__testmultiplegenomes.RAST.CDS.1138

12. Phosphatidylglycerol synthase (n-C16:0), EC 2.7.8.5
   CDP-1,2-dihexadecanoylglycerol + Glycerol 3-phosphate -> CMP + H+ + Phosphatidylglycerophosphate (dihexadecanoyl, n-C16:0)  (cytosol)
   Genes: Latilactobacillus_curvatus_ELA214060__testmultiplegenomes.RAST.CDS.1178

13. diacylglycerol kinase (n-C16:1)
   1,2-Diacyl-sn-glycerol (dihexadec-9-enoyl, n-C16:1) + ATP -> ADP + H+ + 1,2-dihexadec-9-enoyl-sn-glycerol 3-phosphate  (cytosol)
   Genes: Latilactobacillus_curvatus_ELA214060__testmultiplegenomes.RAST.CDS.1491

14. CDP-diacylglycerol synthetase (n-C16:1), EC 2.7.7.41
   CTP + H+ + 1,2-dihexadec-9-enoyl-sn-glycerol 3-phosphate -> CDP-1,2-dihexadec-9-enoylglycerol + Diphosphate  (cytosol)
   Genes: Latilactobacillus_curvatus_ELA214060__testmultiplegenomes.RAST.CDS.1138

15. Phosphatidylglycerol synthase (n-C16:1), EC 2.7.8.5
   CDP-1,2-dihexadec-9-enoylglycerol + Glycerol 3-phosphate -> CMP + H+ + Phosphatidylglycerophosphate (dihexadec-9-enoyl, n-C16:1)  (cytosol)
   Genes: Latilactobacillus_curvatus_ELA214060__testmultiplegenomes.RAST.CDS.1178

16. diacylglycerol kinase (n-C18:0)
   1,2-Diacyl-sn-glycerol (dioctadecanoyl, n-C18:0) + ATP -> ADP + H+ + 1,2-dioctadecanoyl-sn-glycerol 3-phosphate  (cytosol)
   Genes: Latilactobacillus_curvatus_ELA214060__testmultiplegenomes.RAST.CDS.1491

17. CDP-diacylglycerol synthetase (n-C18:0), EC 2.7.7.41
   CTP + H+ + 1,2-dioctadecanoyl-sn-glycerol 3-phosphate -> CDP-1,2-dioctadecanoylglycerol + Diphosphate  (cytosol)
   Genes: Latilactobacillus_curvatus_ELA214060__testmultiplegenomes.RAST.CDS.1138

18. Phosphatidylglycerol synthase (n-C18:0), EC 2.7.8.5
   CDP-1,2-dioctadecanoylglycerol + Glycerol 3-phosphate -> CMP + H+ + Phosphatidylglycerophosphate (dioctadecanoyl, n-C18:0)  (cytosol)
   Genes: Latilactobacillus_curvatus_ELA214060__testmultiplegenomes.RAST.CDS.1178

19. phosphatidylglycerol phosphate phosphatase (n-C18:0), EC 3.1.3.27
   H2O + Phosphatidylglycerophosphate (dioctadecanoyl, n-C18:0) -> Phosphatidylglycerol (dioctadecanoyl, n-C18:0) + phosphate  (cytosol)

20. stearoyl-cardiolipin synthase
   2 Phosphatidylglycerol (dioctadecanoyl, n-C18:0) <-> cardiolipin (tetraoctadecanoyl, n-C18:0) + Glycerol  (cytosol)

21. Glycerol Kinase, EC 2.7.1.30
   ATP + Glycerol -> ADP + Glycerol 3-phosphate + H+  (cytosol)
   Genes: Latilactobacillus_curvatus_ELA214060__testmultiplegenomes.RAST.CDS.976

22. glycerol-3-phosphate acyltransferase (C12:0), EC 2.3.1.15
   Dodecanoyl-ACP (n-C12:0ACP) + Glycerol 3-phosphate -> 1-acyl-sn-glycerol 3-phosphate(2-) + acyl carrier protein  (cytosol)
   Genes: Latilactobacillus_curvatus_ELA214060__testmultiplegenomes.RAST.CDS.927

23. Lysophospholipase L1 (2-acylglycerophosphotidate, n-C12:0)
   1-acyl-sn-glycerol 3-phosphate(2-) + H2O -> laurate + Glycerol 3-phosphate + H+  (cytosol)
   Genes: Latilactobacillus_curvatus_ELA214060__testmultiplegenomes.RAST.CDS.814

24. glycerol-3-phosphate acyltransferase (C14:1), EC 2.3.1.15
   Glycerol 3-phosphate + cis-tetradec-7-enoyl-[acyl-carrier protein] (n-C14:1) -> 1-tetradec-7-enoyl-sn-glycerol 3-phosphate + acyl carrier protein  (cytosol)
   Genes: Latilactobacillus_curvatus_ELA214060__testmultiplegenomes.RAST.CDS.927

25. Lysophospholipase L1 (2-acylglycerophosphotidate, n-C14:1)
   1-tetradec-7-enoyl-sn-glycerol 3-phosphate + H2O -> Glycerol 3-phosphate + H+ + tetradecenoate (n-C14:1)  (cytosol)
   Genes: Latilactobacillus_curvatus_ELA214060__testmultiplegenomes.RAST.CDS.814

26. glycerol-3-phosphate acyltransferase (C16:0), EC 2.3.1.15
   Glycerol 3-phosphate + Palmitoyl-ACP (n-C16:0ACP) -> 1-hexadecanoyl-sn-glycerol 3-phosphate + acyl carrier protein  (cytosol)
   Genes: Latilactobacillus_curvatus_ELA214060__testmultiplegenomes.RAST.CDS.927

27. Lysophospholipase L1 (2-acylglycerophosphotidate, n-C16:0)
   1-hexadecanoyl-sn-glycerol 3-phosphate + H2O -> Glycerol 3-phosphate + H+ + Hexadecanoate (n-C16:0)  (cytosol)
   Genes: Latilactobacillus_curvatus_ELA214060__testmultiplegenomes.RAST.CDS.814

28. Glycerol-3-Phosphate Dehydrogenase (NAD), EC 1.1.1.8, 1.1.1.94
   Glycerol 3-phosphate + NAD+ <-> Dihydroxyacetone phosphate + H+ + NADH  (cytosol)
   Genes: Latilactobacillus_curvatus_ELA214060__testmultiplegenomes.RAST.CDS.1584

29. glycerol-3-phosphate dehydrogenase (NADP), EC 1.1.1.94
   Glycerol 3-phosphate + NADP+ -> Dihydroxyacetone phosphate + H+ + NADPH  (cytosol)
   Genes: Latilactobacillus_curvatus_ELA214060__testmultiplegenomes.RAST.CDS.1584

30. glycerol-3-phosphate dehydrogenase (ubiquinone-8)
   Glycerol 3-phosphate + Ubiquinone-8 -> Dihydroxyacetone phosphate + Ubiquinol-8  (cytosol)
   Genes: Latilactobacillus_curvatus_ELA214060__testmultiplegenomes.RAST.CDS.975

31. glycerol-3-phosphate dehydrogenase (menaquinone-8)
   Glycerol 3-phosphate + Menaquinone 8 -> Dihydroxyacetone phosphate + Menaquinol 8  (cytosol)
   Genes: Latilactobacillus_curvatus_ELA214060__testmultiplegenomes.RAST.CDS.975

32. glycerol-3-phosphate dehydrogenase (demethylmenaquinone-8), EC 1.1.99.5
   2-Demethylmenaquinone 8 + Glycerol 3-phosphate -> 2-Demethylmenaquinol 8 + Dihydroxyacetone phosphate  (cytosol)
   Genes: Latilactobacillus_curvatus_ELA214060__testmultiplegenomes.RAST.CDS.975

33. glycerol 3 phosphate dehydrogenase FAD
   FAD + Glycerol 3-phosphate -> Dihydroxyacetone phosphate + FADH2  (cytosol)
   Genes: Latilactobacillus_curvatus_ELA214060__testmultiplegenomes.RAST.CDS.975

34. Phosphatidylglycerol synthase (n-C18:1), EC 2.7.8.5
   CDP-1,2-dioctadec-11-enoylglycerol + Glycerol 3-phosphate -> CMP + H+ + Phosphatidylglycerophosphate (dioctadec-11-enoyl, n-C18:1)  (cytosol)
   Genes: Latilactobacillus_curvatus_ELA214060__testmultiplegenomes.RAST.CDS.1178

35. anteisopentadecanoyl-CDPdiacylglycerolsn-glycerol-3-phosphate 3-phosphatidyltransferase
   CDP-1,2-dianteisopentadecanoylglycerol (12-methyl-tetradecanoyl, anteiso-C15) + Glycerol 3-phosphate -> CMP + H+ + Phosphatidylglycerophosphate (12-methyl-tetradecanoyl, anteiso-C15)  (cytosol)
   Genes: Latilactobacillus_curvatus_ELA214060__testmultiplegenomes.RAST.CDS.1178

36. anteisoheptadecanoyl-CDPdiacylglycerolsn-glycerol-3-phosphate 3-phosphatidyltransferase
   CDP-1,2-dianteisoheptadecanoylglycerol (14-methyl-hexadecanoyl, anteiso-C17) + Glycerol 3-phosphate -> CMP + H+ + Phosphatidylglycerophosphate (14-methyl-hexadecanoyl, anteiso-C17)  (cytosol)
   Genes: Latilactobacillus_curvatus_ELA214060__testmultiplegenomes.RAST.CDS.1178

37. isotetradecanoyl-CDPdiacylglycerolsn-glycerol-3-phosphate 3-phosphatidyltransferase
   CDP-1,2-diisotetradecanoylglycerol (12-methyl-tridecanoyl, iso-C14) + Glycerol 3-phosphate -> CMP + H+ + Phosphatidylglycerophosphate (12-methyltridecanoyl, iso-C14)  (cytosol)
   Genes: Latilactobacillus_curvatus_ELA214060__testmultiplegenomes.RAST.CDS.1178

38. isopentadecanoyl-CDPdiacylglycerolsn-glycerol-3-phosphate 3-phosphatidyltransferase
   CDP-1,2-diisopentadecanoylglycerol (13-methyl-tetradecanoyl, iso-C15) + Glycerol 3-phosphate -> CMP + H+ + Phosphatidylglycerophosphate (13-methyltetradecanoyl, iso-C15)  (cytosol)
   Genes: Latilactobacillus_curvatus_ELA214060__testmultiplegenomes.RAST.CDS.1178

39. isohexadecanoyl-CDPdiacylglycerolsn-glycerol-3-phosphate 3-phosphatidyltransferase
   CDP-1,2-diisohexadecanoylglycerol (14-methyl-pentadecanoyl, iso-C16) + Glycerol 3-phosphate -> CMP + H+ + Phosphatidylglycerophosphate (14-methylpentadecanoyl, iso-C16)  (cytosol)
   Genes: Latilactobacillus_curvatus_ELA214060__testmultiplegenomes.RAST.CDS.1178

40. isoheptadecanoyl-CDPdiacylglycerolsn-glycerol-3-phosphate 3-phosphatidyltransferase
   CDP-1,2-diisoheptadecanoylglycerol (15-methyl-hexadecanoyl, iso-C17) + Glycerol 3-phosphate -> CMP + H+ + Phosphatidylglycerophosphate (15-methyl-hexadecanoyl, iso-C17)  (cytosol)
   Genes: Latilactobacillus_curvatus_ELA214060__testmultiplegenomes.RAST.CDS.1178

41. stearyl-ACP[acyl-carrier-protein] transferase
   CoA + Octadecanoyl-ACP (n-C18:0ACP) <-> acyl carrier protein + Stearoyl-CoA (n-C18:0CoA)  (cytosol)
   Genes: Latilactobacillus_curvatus_ELA214060__testmultiplegenomes.RAST.CDS.359

42. Phosphatidylserine syntase (n-C18:0), EC 2.7.8.8
   CDP-1,2-dioctadecanoylglycerol + L-serine -> CMP + H+ + phosphatidylserine (dioctadecanoyl, n-C18:0)  (cytosol)

43. Phosphatidylserine decarboxylase (n-C18:0), EC 4.1.1.65
   H+ + phosphatidylserine (dioctadecanoyl, n-C18:0) -> CO2 + phosphatidylethanolamine (dioctadecanoyl, n-C18:0)  (cytosol)

44. diacylglycerol kinase (n-C18:1)
   1,2-Diacyl-sn-glycerol (dioctadec-11-enoyl, n-C18:1) + ATP -> ADP + H+ + 1,2-dioctadec-11-enoyl-sn-glycerol 3-phosphate  (cytosol)
   Genes: Latilactobacillus_curvatus_ELA214060__testmultiplegenomes.RAST.CDS.1491

45. CDP-diacylglycerol synthetase (n-C18:1), EC 2.7.7.41
   CTP + H+ + 1,2-dioctadec-11-enoyl-sn-glycerol 3-phosphate -> CDP-1,2-dioctadec-11-enoylglycerol + Diphosphate  (cytosol)
   Genes: Latilactobacillus_curvatus_ELA214060__testmultiplegenomes.RAST.CDS.1138

46. Glycerophosphodiester Phosphodiesterase (Glycerophosphocholine), EC 3.1.4.2, 3.1.4.46
   sn-Glycero-3-phosphocholine + H2O -> Choline + Glycerol 3-phosphate + H+  (cytosol)
   Genes: Latilactobacillus_curvatus_ELA214060__testmultiplegenomes.RAST.CDS.36 or Latilactobacillus_curvatus_ELA214060__testmultiplegenomes.RAST.CDS.1766 or Latilactobacillus_curvatus_ELA214060__testmultiplegenomes.RAST.CDS.1429

47. Glycerophosphodiester phosphodiesterase (Glycerophosphoserine), EC 3.1.4.46
   Glycerophosphoserine + H2O -> Glycerol 3-phosphate + H+ + L-serine  (cytosol)
   Genes: Latilactobacillus_curvatus_ELA214060__testmultiplegenomes.RAST.CDS.36 or Latilactobacillus_curvatus_ELA214060__testmultiplegenomes.RAST.CDS.1429 or Latilactobacillus_curvatus_ELA214060__testmultiplegenomes.RAST.CDS.1766

48. anteisoheptadecanoyl-Diacylglycerol kinase
   1,2-Dianteisoheptadecanoyl-sn-glycerol + ATP -> ADP + H+ + 1,2-dianteisoheptadecanoyl-sn-glycerol 3-phosphate (14-methyl-hexadecanoyl, anteiso-C17)  (cytosol)
   Genes: Latilactobacillus_curvatus_ELA214060__testmultiplegenomes.RAST.CDS.1491

49. anteisoheptadecanoyl-phosphatidate cytidylyltransferase
   CTP + H+ + 1,2-dianteisoheptadecanoyl-sn-glycerol 3-phosphate (14-methyl-hexadecanoyl, anteiso-C17) -> CDP-1,2-dianteisoheptadecanoylglycerol (14-methyl-hexadecanoyl, anteiso-C17) + Diphosphate  (cytosol)
   Genes: Latilactobacillus_curvatus_ELA214060__testmultiplegenomes.RAST.CDS.1138

50. anteisopentadecanoyl-Diacylglycerol kinase
   1,2-Dianteisopentadecanoyl-sn-glycerol + ATP -> ADP + H+ + 1,2-dianteisopentadecanoyl-sn-glycerol 3-phosphate (12-methyl-tetradecanoyl, anteiso-C15)  (cytosol)
   Genes: Latilactobacillus_curvatus_ELA214060__testmultiplegenomes.RAST.CDS.1491

51. anteisopentadecanoyl-phosphatidate cytidylyltransferase
   CTP + H+ + 1,2-dianteisopentadecanoyl-sn-glycerol 3-phosphate (12-methyl-tetradecanoyl, anteiso-C15) -> CDP-1,2-dianteisopentadecanoylglycerol (12-methyl-tetradecanoyl, anteiso-C15) + Diphosphate  (cytosol)
   Genes: Latilactobacillus_curvatus_ELA214060__testmultiplegenomes.RAST.CDS.1138

52. isoheptadecanoyl-Diacylglycerol kinase
   1,2-Diisoheptadecanoyl-sn-glycerol + ATP -> ADP + H+ + 1,2-diisoheptadecanoyl-sn-glycerol 3-phosphate (15-methyl-hexadecanoyl, iso-C17)  (cytosol)
   Genes: Latilactobacillus_curvatus_ELA214060__testmultiplegenomes.RAST.CDS.1491

53. isoheptadecanoyl-phosphatidate cytidylyltransferase
   CTP + H+ + 1,2-diisoheptadecanoyl-sn-glycerol 3-phosphate (15-methyl-hexadecanoyl, iso-C17) -> CDP-1,2-diisoheptadecanoylglycerol (15-methyl-hexadecanoyl, iso-C17) + Diphosphate  (cytosol)
   Genes: Latilactobacillus_curvatus_ELA214060__testmultiplegenomes.RAST.CDS.1138

54. isohexadecanoyl-Diacylglycerol kinase
   1,2-Diisohexadecanoyl-sn-glycerol + ATP -> ADP + H+ + 1,2-diisohexadecanoyl-sn-glycerol 3-phosphate (14-methyl-pentadecanoyl, iso-C16)  (cytosol)
   Genes: Latilactobacillus_curvatus_ELA214060__testmultiplegenomes.RAST.CDS.1491

55. isohexadecanoyl-phosphatidate cytidylyltransferase
   CTP + H+ + 1,2-diisohexadecanoyl-sn-glycerol 3-phosphate (14-methyl-pentadecanoyl, iso-C16) -> CDP-1,2-diisohexadecanoylglycerol (14-methyl-pentadecanoyl, iso-C16) + Diphosphate  (cytosol)
   Genes: Latilactobacillus_curvatus_ELA214060__testmultiplegenomes.RAST.CDS.1138

56. isopentadecanoyl-Diacylglycerol kinase
   1,2-Diisopentadecanoyl-sn-glycerol + ATP -> ADP + H+ + 1,2-diisopentadecanoyl-sn-glycerol 3-phosphate (13-methyl-tetradecanoyl, iso-C15)  (cytosol)
   Genes: Latilactobacillus_curvatus_ELA214060__testmultiplegenomes.RAST.CDS.1491

57. isopentadecanoyl-phosphatidate cytidylyltransferase
   CTP + H+ + 1,2-diisopentadecanoyl-sn-glycerol 3-phosphate (13-methyl-tetradecanoyl, iso-C15) -> CDP-1,2-diisopentadecanoylglycerol (13-methyl-tetradecanoyl, iso-C15) + Diphosphate  (cytosol)
   Genes: Latilactobacillus_curvatus_ELA214060__testmultiplegenomes.RAST.CDS.1138

58. isotetradecanoyl-Diacylglycerol kinase
   1,2-Diisotetradecanoyl-sn-glycerol + ATP -> ADP + H+ + 1,2-diisotetradecanoyl-sn-glycerol 3-phosphate (12-methyl-tridecanoyl, iso-C14)  (cytosol)
   Genes: Latilactobacillus_curvatus_ELA214060__testmultiplegenomes.RAST.CDS.1491

59. isotetradecanoyl-phosphatidate cytidylyltransferase
   CTP + H+ + 1,2-diisotetradecanoyl-sn-glycerol 3-phosphate (12-methyl-tridecanoyl, iso-C14) -> CDP-1,2-diisotetradecanoylglycerol (12-methyl-tridecanoyl, iso-C14) + Diphosphate  (cytosol)
   Genes: Latilactobacillus_curvatus_ELA214060__testmultiplegenomes.RAST.CDS.1138

60. Lysophospholipase L1 (2-acylglycerophosphotidate, n-C14:0)
   1-tetradecanoyl-sn-glycerol 3-phosphate + H2O -> Glycerol 3-phosphate + H+ + tetradecanoate (n-C14:0)  (cytosol)
   Genes: Latilactobacillus_curvatus_ELA214060__testmultiplegenomes.RAST.CDS.814

61. Lysophospholipase L1 (2-acylglycerophosphotidate, n-C16:1)
   1-hexadec-9-enoyl-sn-glycerol 3-phosphate + H2O -> Glycerol 3-phosphate + H+ + Hexadecenoate (n-C16:1)  (cytosol)
   Genes: Latilactobacillus_curvatus_ELA214060__testmultiplegenomes.RAST.CDS.814

62. Lysophospholipase L1 (2-acylglycerophosphotidate, n-C18:0)
   1-octadecanoyl-sn-glycerol 3-phosphate + H2O -> Glycerol 3-phosphate + H+ + octadecanoate (n-C18:0)  (cytosol)
   Genes: Latilactobacillus_curvatus_ELA214060__testmultiplegenomes.RAST.CDS.814

63. Lysophospholipase L1 (2-acylglycerophosphotidate, n-C18:1)
   1-octadec-11-enoyl-sn-glycerol 3-phosphate + H2O -> Glycerol 3-phosphate + H+ + octadecenoate (n-C18:1)  (cytosol)
   Genes: Latilactobacillus_curvatus_ELA214060__testmultiplegenomes.RAST.CDS.814

64. Lysophospholipase L1 (2-acylglycerophosphoethanolamine, n-C12:0)
   1-Acyl-sn-glycero-3-phosphoethanolamine (n-C12:0) + H2O -> laurate + sn-Glycero-3-phosphoethanolamine + H+  (cytosol)
   Genes: Latilactobacillus_curvatus_ELA214060__testmultiplegenomes.RAST.CDS.814

65. Glycerophosphodiester phosphodiesterase (Glycerophosphoethanolamine), EC 3.1.4.2, 3.1.4.46
   sn-Glycero-3-phosphoethanolamine + H2O -> Ethanolamine + Glycerol 3-phosphate + H+  (cytosol)
   Genes: Latilactobacillus_curvatus_ELA214060__testmultiplegenomes.RAST.CDS.1766 or Latilactobacillus_curvatus_ELA214060__testmultiplegenomes.RAST.CDS.1429 or Latilactobacillus_curvatus_ELA214060__testmultiplegenomes.RAST.CDS.36

66. Lysophospholipase L1 (2-acylglycerophosphoethanolamine, n-C14:0)
   1-Acyl-sn-glycero-3-phosphoethanolamine (n-C14:0) + H2O -> sn-Glycero-3-phosphoethanolamine + H+ + tetradecanoate (n-C14:0)  (cytosol)
   Genes: Latilactobacillus_curvatus_ELA214060__testmultiplegenomes.RAST.CDS.814

67. Lysophospholipase L1 (2-acylglycerophosphoethanolamine, n-C14:1)
   1-Acyl-sn-glycero-3-phosphoethanolamine (n-C14:1) + H2O -> sn-Glycero-3-phosphoethanolamine + H+ + tetradecenoate (n-C14:1)  (cytosol)
   Genes: Latilactobacillus_curvatus_ELA214060__testmultiplegenomes.RAST.CDS.814

68. Lysophospholipase L1 (2-acylglycerophosphoethanolamine, n-C16:0)
   1-Acyl-sn-glycero-3-phosphoethanolamine (n-C16:0) + H2O -> sn-Glycero-3-phosphoethanolamine + H+ + Hexadecanoate (n-C16:0)  (cytosol)
   Genes: Latilactobacillus_curvatus_ELA214060__testmultiplegenomes.RAST.CDS.814

69. Lysophospholipase L1 (2-acylglycerophosphoethanolamine, n-C16:1)
   1-Acyl-sn-glycero-3-phosphoethanolamine (n-C16:1) + H2O -> sn-Glycero-3-phosphoethanolamine + H+ + Hexadecenoate (n-C16:1)  (cytosol)
   Genes: Latilactobacillus_curvatus_ELA214060__testmultiplegenomes.RAST.CDS.814

70. Lysophospholipase L1 (2-acylglycerophosphoglycerol, n-C12:0)
   1-Acyl-sn-glycero-3-phosphoglycerol (n-C12:0) + H2O -> laurate + Glycerophosphoglycerol + H+  (cytosol)
   Genes: Latilactobacillus_curvatus_ELA214060__testmultiplegenomes.RAST.CDS.814

71. Glycerophosphodiester phosphodiesterase (Glycerophosphoglycerol), EC 3.1.4.46
   Glycerophosphoglycerol + H2O -> Glycerol 3-phosphate + Glycerol + H+  (cytosol)
   Genes: Latilactobacillus_curvatus_ELA214060__testmultiplegenomes.RAST.CDS.36 or Latilactobacillus_curvatus_ELA214060__testmultiplegenomes.RAST.CDS.1429 or Latilactobacillus_curvatus_ELA214060__testmultiplegenomes.RAST.CDS.1766

72. Lysophospholipase L1 (2-acylglycerophosphoglycerol, n-C14:0)
   1-Acyl-sn-glycero-3-phosphoglycerol (n-C14:0) + H2O -> Glycerophosphoglycerol + H+ + tetradecanoate (n-C14:0)  (cytosol)
   Genes: Latilactobacillus_curvatus_ELA214060__testmultiplegenomes.RAST.CDS.814

73. Lysophospholipase L1 (2-acylglycerophosphoglycerol, n-C14:1)
   1-Acyl-sn-glycero-3-phosphoglycerol (n-C14:1) + H2O -> Glycerophosphoglycerol + H+ + tetradecenoate (n-C14:1)  (cytosol)
   Genes: Latilactobacillus_curvatus_ELA214060__testmultiplegenomes.RAST.CDS.814

74. Lysophospholipase L1 (2-acylglycerophosphoglycerol, n-C16:0)
   1-Acyl-sn-glycero-3-phosphoglycerol (n-C16:0) + H2O -> Glycerophosphoglycerol + H+ + Hexadecanoate (n-C16:0)  (cytosol)
   Genes: Latilactobacillus_curvatus_ELA214060__testmultiplegenomes.RAST.CDS.814

75. Lysophospholipase L1 (2-acylglycerophosphoglycerol, n-C16:1)
   1-Acyl-sn-glycero-3-phosphoglycerol (n-C16:1) + H2O -> Glycerophosphoglycerol + H+ + Hexadecenoate (n-C16:1)  (cytosol)
   Genes: Latilactobacillus_curvatus_ELA214060__testmultiplegenomes.RAST.CDS.814

76. Lysophospholipase L1 (2-acylglycerophosphoglycerol, n-C18:0)
   1-Acyl-sn-glycero-3-phosphoglycerol (n-C18:0) + H2O -> Glycerophosphoglycerol + H+ + octadecanoate (n-C18:0)  (cytosol)
   Genes: Latilactobacillus_curvatus_ELA214060__testmultiplegenomes.RAST.CDS.814

77. Lysophospholipase L1 (2-acylglycerophosphoglycerol, n-C18:1)
   1-Acyl-sn-glycero-3-phosphoglycerol (n-C18:1) + H2O -> Glycerophosphoglycerol + H+ + octadecenoate (n-C18:1)  (cytosol)
   Genes: Latilactobacillus_curvatus_ELA214060__testmultiplegenomes.RAST.CDS.814

78. Lysophospholipase L2 (2-acylglycerophosphotidate, n-C12:0), EC 3.1.1.5
   2-dodecanoyl-sn-glycerol 3-phosphate + H2O -> laurate + Glycerol 3-phosphate + 2 H+  (cytosol)
   Genes: Latilactobacillus_curvatus_ELA214060__testmultiplegenomes.RAST.CDS.814

79. Lysophospholipase L2 (2-acylglycerophosphotidate, n-C14:0), EC 3.1.1.5
   2-tetradecanoyl-sn-glycerol 3-phosphate + H2O -> Glycerol 3-phosphate + 2 H+ + tetradecanoate (n-C14:0)  (cytosol)
   Genes: Latilactobacillus_curvatus_ELA214060__testmultiplegenomes.RAST.CDS.814

80. Lysophospholipase L2 (2-acylglycerophosphotidate, n-C14:1), EC 3.1.1.5
   2-tetradec-7-enoyl-sn-glycerol 3-phosphate + H2O -> Glycerol 3-phosphate + 2 H+ + tetradecenoate (n-C14:1)  (cytosol)
   Genes: Latilactobacillus_curvatus_ELA214060__testmultiplegenomes.RAST.CDS.814

81. Lysophospholipase L2 (2-acylglycerophosphotidate, n-C16:0), EC 3.1.1.5
   2-hexadecanoyl-sn-glycerol 3-phosphate + H2O -> Glycerol 3-phosphate + 2 H+ + Hexadecanoate (n-C16:0)  (cytosol)
   Genes: Latilactobacillus_curvatus_ELA214060__testmultiplegenomes.RAST.CDS.814

82. Lysophospholipase L2 (2-acylglycerophosphotidate, n-C16:1)
   2-hexadec-9-enoyl-sn-glycerol 3-phosphate + H2O -> Glycerol 3-phosphate + 2 H+ + Hexadecenoate (n-C16:1)  (cytosol)
   Genes: Latilactobacillus_curvatus_ELA214060__testmultiplegenomes.RAST.CDS.814

83. Lysophospholipase L2 (2-acylglycerophosphotidate, n-C18:0), EC 3.1.1.5
   2-octadecanoyl-sn-glycerol 3-phosphate + H2O -> Glycerol 3-phosphate + 2 H+ + octadecanoate (n-C18:0)  (cytosol)
   Genes: Latilactobacillus_curvatus_ELA214060__testmultiplegenomes.RAST.CDS.814

84. Lysophospholipase L2 (2-acylglycerophosphotidate, n-C18:1)
   2-octadec-11-enoyl-sn-glycerol 3-phosphate + H2O -> Glycerol 3-phosphate + 2 H+ + octadecenoate (n-C18:1)  (cytosol)
   Genes: Latilactobacillus_curvatus_ELA214060__testmultiplegenomes.RAST.CDS.814

85. Lysophospholipase L2 (2-acylglycerophosphoethanolamine, n-C12:0)
   2-Acyl-sn-glycero-3-phosphoethanolamine (n-C12:0) + H2O -> laurate + sn-Glycero-3-phosphoethanolamine + H+  (cytosol)
   Genes: Latilactobacillus_curvatus_ELA214060__testmultiplegenomes.RAST.CDS.814

86. Lysophospholipase L2 (2-acylglycerophosphoethanolamine, n-C14:0)
   2-Acyl-sn-glycero-3-phosphoethanolamine (n-C14:0) + H2O -> sn-Glycero-3-phosphoethanolamine + H+ + tetradecanoate (n-C14:0)  (cytosol)
   Genes: Latilactobacillus_curvatus_ELA214060__testmultiplegenomes.RAST.CDS.814

87. Lysophospholipase L2 (2-acylglycerophosphoethanolamine, n-C14:1)
   2-Acyl-sn-glycero-3-phosphoethanolamine (n-C14:1) + H2O -> sn-Glycero-3-phosphoethanolamine + H+ + tetradecenoate (n-C14:1)  (cytosol)
   Genes: Latilactobacillus_curvatus_ELA214060__testmultiplegenomes.RAST.CDS.814

88. Lysophospholipase L2 (2-acylglycerophosphoethanolamine, n-C16:0), EC 3.1.1.5
   2-Acyl-sn-glycero-3-phosphoethanolamine (n-C16:0) + H2O -> sn-Glycero-3-phosphoethanolamine + H+ + Hexadecanoate (n-C16:0)  (cytosol)
   Genes: Latilactobacillus_curvatus_ELA214060__testmultiplegenomes.RAST.CDS.814

89. Lysophospholipase L2 (2-acylglycerophosphoethanolamine, n-C16:1)
   2-Acyl-sn-glycero-3-phosphoethanolamine (n-C16:1) + H2O -> sn-Glycero-3-phosphoethanolamine + H+ + Hexadecenoate (n-C16:1)  (cytosol)
   Genes: Latilactobacillus_curvatus_ELA214060__testmultiplegenomes.RAST.CDS.814

90. Lysophospholipase L2 (2-acylglycerophosphoethanolamine, n-C18:0), EC 3.1.1.5
   2-Acyl-sn-glycero-3-phosphoethanolamine (n-C18:0) + H2O -> sn-Glycero-3-phosphoethanolamine + H+ + octadecanoate (n-C18:0)  (cytosol)
   Genes: Latilactobacillus_curvatus_ELA214060__testmultiplegenomes.RAST.CDS.814

91. Lysophospholipase L2 (2-acylglycerophosphoethanolamine, n-C18:1)
   2-Acyl-sn-glycero-3-phosphoethanolamine (n-C18:1) + H2O -> sn-Glycero-3-phosphoethanolamine + H+ + octadecenoate (n-C18:1)  (cytosol)
   Genes: Latilactobacillus_curvatus_ELA214060__testmultiplegenomes.RAST.CDS.814

92. Lysophospholipase L2 (2-acylglycerophosphoglycerol, n-C12:0)
   2-Acyl-sn-glycero-3-phosphoglycerol (n-C12:0) + H2O -> laurate + Glycerophosphoglycerol + H+  (cytosol)
   Genes: Latilactobacillus_curvatus_ELA214060__testmultiplegenomes.RAST.CDS.814

93. Lysophospholipase L2 (2-acylglycerophosphoglycerol, n-C14:0)
   2-Acyl-sn-glycero-3-phosphoglycerol (n-C14:0) + H2O -> Glycerophosphoglycerol + H+ + tetradecanoate (n-C14:0)  (cytosol)
   Genes: Latilactobacillus_curvatus_ELA214060__testmultiplegenomes.RAST.CDS.814

94. Lysophospholipase L2 (2-acylglycerophosphoglycerol, n-C14:1)
   2-Acyl-sn-glycero-3-phosphoglycerol (n-C14:1) + H2O -> Glycerophosphoglycerol + H+ + tetradecenoate (n-C14:1)  (cytosol)
   Genes: Latilactobacillus_curvatus_ELA214060__testmultiplegenomes.RAST.CDS.814

95. Lysophospholipase L2 (2-acylglycerophosphoglycerol, n-C16:0)
   2-Acyl-sn-glycero-3-phosphoglycerol (n-C16:0) + H2O -> Glycerophosphoglycerol + H+ + Hexadecanoate (n-C16:0)  (cytosol)
   Genes: Latilactobacillus_curvatus_ELA214060__testmultiplegenomes.RAST.CDS.814

96. Lysophospholipase L2 (2-acylglycerophosphoglycerol, n-C16:1)
   2-Acyl-sn-glycero-3-phosphoglycerol (n-C16:1) + H2O -> Glycerophosphoglycerol + H+ + Hexadecenoate (n-C16:1)  (cytosol)
   Genes: Latilactobacillus_curvatus_ELA214060__testmultiplegenomes.RAST.CDS.814

97. Lysophospholipase L2 (2-acylglycerophosphoglycerol, n-C18:0)
   2-Acyl-sn-glycero-3-phosphoglycerol (n-C18:0) + H2O -> Glycerophosphoglycerol + H+ + octadecanoate (n-C18:0)  (cytosol)
   Genes: Latilactobacillus_curvatus_ELA214060__testmultiplegenomes.RAST.CDS.814

98. Lysophospholipase L2 (2-acylglycerophosphoglycerol, n-C18:1)
   2-Acyl-sn-glycero-3-phosphoglycerol (n-C18:1) + H2O -> Glycerophosphoglycerol + H+ + octadecenoate (n-C18:1)  (cytosol)
   Genes: Latilactobacillus_curvatus_ELA214060__testmultiplegenomes.RAST.CDS.814

Genes: Latilactobacillus_curvatus_ELA214060__testmultiplegenomes.RAST.CDS.1491, Latilactobacillus_curvatus_ELA214060__testmultiplegenomes.RAST.CDS.1138, Latilactobacillus_curvatus_ELA214060__testmultiplegenomes.RAST.CDS.927, Latilactobacillus_curvatus_ELA214060__testmultiplegenomes.RAST.CDS.1584, Latilactobacillus_curvatus_ELA214060__testmultiplegenomes.RAST.CDS.975, Latilactobacillus_curvatus_ELA214060__testmultiplegenomes.RAST.CDS.976, Latilactobacillus_curvatus_ELA214060__testmultiplegenomes.RAST.CDS.36, Latilactobacillus_curvatus_ELA214060__testmultiplegenomes.RAST.CDS.1766, Latilactobacillus_curvatus_ELA214060__testmultiplegenomes.RAST.CDS.1429, Latilactobacillus_curvatus_ELA214060__testmultiplegenomes.RAST.CDS.814, Latilactobacillus_curvatus_ELA214060__testmultiplegenomes.RAST.CDS.1178, Latilactobacillus_curvatus_ELA214060__testmultiplegenomes.RAST.CDS.359